Organism: Saccharomyces cerevisiae S288C
Source: YMDB

## Reactions of these enzymes among the pathway's metabolites
1. PA(14:1(9Z)/16:0) + Hydrogen Ion + Cytidine triphosphate => Pyrophosphate + CDP-DG(14:1(9Z)/16:0); enzyme: Phosphatidate cytidylyltransferase (CDS1), Phosphatidate cytidylyltransferase, mitochondrial (TAM41)
2. CDP-DG(14:1(9Z)/16:0) + Glycerol 3-phosphate => PGP(14:1(9Z)/16:0) + Hydrogen Ion + Cytidine monophosphate; enzyme: CDP-diacylglycerol--glycerol-3-phosphate 3-phosphatidyltransferase (PGS1)
3. PGP(14:1(9Z)/16:0) + Water => Phosphate + PG(14:1(9Z)/16:0); enzyme: Phosphatidylglycerophosphatase GEP4, mitochondrial (GEP4)
4. PG(14:1(9Z)/16:0) + CDP-DG(14:1(11Z)/16:0) => Cytidine monophosphate + Hydrogen Ion + CL(14:1(9Z)/16:0/14:1(11Z)/16:0); enzyme: Cardiolipin synthase (CRD1)
5. CL(14:1(9Z)/16:0/14:1(11Z)/16:0) => 1-MLCL(0:0/16:0/16:0/16:0); enzyme: Cld1p (N1P9W4)
6. 2-MLCL(16:0/16:0/16:0/0:0) => CL(14:1(9Z)/16:0/14:1(11Z)/16:0); enzyme: Taz1p (N1NWI7)

## Proteins
Probable 1-acyl-sn-glycerol-3-phosphate acyltransferase (SLC1, YDL052C, P33333); Glycerol-3-phosphate O-acyltransferase 1 (GPT1, YBL011W, P32784); Glycerol-3-phosphate O-acyltransferase 2 (GPT2, YKR067W, P36148); Lysophospholipid acyltransferase (ALE1, YOR175C, Q08548); CDP-diacylglycerol--glycerol-3-phosphate 3-phosphatidyltransferase (PGS1, YCL004W, P25578); Phosphatidate cytidylyltransferase (CDS1, YBR029C, P38221); Cardiolipin synthase (CRD1, YDL142C, Q07560); Lipase 5 (TGL5, YOR081C, Q12043); Lipase 4 (TGL4, YKR089C, P36165); Phosphatidylglycerophosphatase GEP4, mitochondrial (GEP4, YHR100C, P38812); Taz1p (N1NWI7); Cld1p (N1P9W4); Mitochondrial distribution and morphology protein 35 (MDM35, YKL053C-A, O60200); Mitochondrial distribution and morphology protein 10 (MDM10, YAL010C, P18409); Maintenance of mitochondrial morphology protein 1 (MMM1, YLL006W, P41800); Mitochondrial distribution and morphology protein 34 (MDM34, YGL219C, P53083); Phosphatidate cytidylyltransferase, mitochondrial (TAM41, YGR046W, P53230); Protein UPS1, mitochondrial (UPS1, YLR193C, Q05776); Lysophosphatidic acid:oleoyl-CoA acyltransferase 1 (LOA1, YPR139C, Q06508); Mitochondrial distribution and morphology protein 12 (MDM12, YOL009C, Q92328)

## Metabolites
Coenzyme A; Glycerol 3-phosphate; Pyrophosphate; LPA(16:0/0:0); Cytidine triphosphate; Palmityl-CoA; Dihydroxyacetone phosphate; Cytidine monophosphate; NADPH; NADP; hexadec-2-enoyl-CoA; palmitoyl-CoA; hydron; water; phosphate; PA(14:1(9Z)/16:0); PA(16:0/16:1(9Z)); CL(14:1(9Z)/16:0/14:1(11Z)/16:0); 1-MLCL(0:0/16:0/16:0/16:0); 2-MLCL(16:0/16:0/16:0/0:0); CDP-DG(14:1(11Z)/16:0); CDP-DG(14:1(9Z)/16:0); PGP(14:1(9Z)/16:0); PG(14:1(9Z)/16:0); Glycerone phosphate

Pathway: Cardiolipin Biosynthesis CL(14:1(9Z)/16:0/14:1(11Z)/16:0) (PW010987)